# Biosynthesis of cofactors - Burkholderia vietnamiensis G4 (part 1 of 2)
KEGG pathway bvi01240
Organism: Burkholderia vietnamiensis G4 (Prokaryotes > Bacteria > Betaproteobacteria > Burkholderia)
The steps and any description are KEGG's general ones. This genome's genes are matched to them by orthology.
Class: Pathway map

[Heme biosynthesis, plants and bacteria, glutamate => heme (module M00121, complete in this genome)]
1) L-Glutamate => L-Glutamyl-tRNA(Glu). tRNA(Glu) + L-Glutamate + ATP <=> L-Glutamyl-tRNA(Glu) + Diphosphate + AMP (R05578, EC 6.1.1.17). Catalysed by glutamyl-tRNA synthetase: Bcep1808_1962.
2) L-Glutamyl-tRNA(Glu) => (S)-4-Amino-5-oxopentanoate. L-Glutamyl-tRNA(Glu) + NADPH + H+ <=> (S)-4-Amino-5-oxopentanoate + tRNA(Glu) + NADP+ (R04109, EC 1.2.1.70). Catalysed by glutamyl-tRNA reductase: Bcep1808_0492.
3) (S)-4-Amino-5-oxopentanoate => 5-Aminolevulinate. 5-Aminolevulinate <=> (S)-4-Amino-5-oxopentanoate (R02272, EC 5.4.3.8). Catalysed by glutamate-1-semialdehyde 2,1-aminomutase: Bcep1808_0878, Bcep1808_3850.
4) 5-Aminolevulinate => Porphobilinogen. 2 5-Aminolevulinate <=> Porphobilinogen + 2 H2O (R00036, EC 4.2.1.24). Catalysed by porphobilinogen synthase: Bcep1808_0360.
5) Porphobilinogen => Hydroxymethylbilane. 4 Porphobilinogen + H2O <=> Hydroxymethylbilane + 4 Ammonia (R00084, EC 2.5.1.61). Catalysed by hydroxymethylbilane synthase: Bcep1808_2509.
6) Hydroxymethylbilane => Uroporphyrinogen III. Hydroxymethylbilane <=> Uroporphyrinogen III + H2O (R03165, EC 4.2.1.75). Catalysed by uroporphyrinogen III methyltransferase / synthase: Bcep1808_2508.
7) Uroporphyrinogen III => Coproporphyrinogen III. Uroporphyrinogen III <=> Coproporphyrinogen III + 4 CO2 (R03197, EC 4.1.1.37). Catalysed by uroporphyrinogen decarboxylase: Bcep1808_0120.
8) Coproporphyrinogen III => Protoporphyrinogen IX. Coproporphyrinogen III + Oxygen <=> Protoporphyrinogen IX + 2 CO2 + 2 H2O (R03220, EC 1.3.3.3). Catalysed by coproporphyrinogen III oxidase: Bcep1808_2381. Alternatively: Coproporphyrinogen III + 2 S-Adenosyl-L-methionine <=> Protoporphyrinogen IX + 2 CO2 + 2 L-Methionine + 2 5'-Deoxyadenosine (R06895, EC 1.3.98.3). Catalysed by oxygen-independent coproporphyrinogen III oxidase: Bcep1808_0845.
9) Protoporphyrinogen IX => Protoporphyrin. Protoporphyrinogen IX + 3 Acceptor <=> Protoporphyrin + 3 Reduced acceptor (R12605, EC 1.3.99.-). Catalysed by protoporphyrinogen IX oxidase: Bcep1808_0626.
10) Protoporphyrin => Heme. Protoporphyrin + Fe2+ <=> Heme + 2 H+ (R00310, EC 4.98.1.1). Catalysed by protoporphyrin/coproporphyrin ferrochelatase: Bcep1808_0707.

[Cobalamin biosynthesis, cobyrinate a,c-diamide => cobalamin (module M00122, complete in this genome)]
1) Cob(II)yrinate a,c diamide => Adenosyl cobyrinate a,c diamide. 2 ATP + 2 Cob(II)yrinate a,c diamide + [Reduced NADPH---hemoprotein reductase] <=> 2 Triphosphate + 2 Adenosyl cobyrinate a,c diamide + [Oxidized NADPH---hemoprotein reductase] (R12184, EC 2.5.1.17). Catalysed by cob(I)alamin adenosyltransferase: Bcep1808_0697; cob(I)alamin adenosyltransferase: Bcep1808_1597.
2) Adenosyl cobyrinate a,c diamide => Adenosyl cobyrinate hexaamide. Adenosyl cobyrinate a,c diamide + 4 L-Glutamine + 4 ATP + 4 H2O <=> Adenosyl cobyrinate hexaamide + 4 L-Glutamate + 4 Orthophosphate + 4 ADP (R05225, EC 6.3.5.10). Catalysed by adenosylcobyric acid synthase: Bcep1808_2530.
3) Adenosyl cobyrinate hexaamide => Adenosyl cobinamide. ATP + Adenosyl cobyrinate hexaamide + (R)-1-Aminopropan-2-ol <=> ADP + Orthophosphate + Adenosyl cobinamide (R07302, EC 6.3.1.10). Catalysed by cobalamin biosynthesis protein CobC: Bcep1808_2533; adenosylcobinamide-phosphate synthase: Bcep1808_0994, Bcep1808_2532.
4) Adenosyl cobinamide => Adenosyl cobinamide phosphate. Adenosyl cobinamide + ATP <=> Adenosyl cobinamide phosphate + ADP (R05221, EC 2.7.1.156). Catalysed by adenosylcobinamide kinase / adenosylcobinamide-phosphate guanylyltransferase: Bcep1808_2531. Alternatively: Adenosyl cobinamide + GTP <=> Adenosyl cobinamide phosphate + GDP (R06558, EC 2.7.1.156). Catalysed by adenosylcobinamide kinase / adenosylcobinamide-phosphate guanylyltransferase: Bcep1808_2531.
  Alternative to steps 3-4: Adenosyl cobyrinate hexaamide => Adenosyl cobinamide phosphate. Adenosyl cobyrinate hexaamide + D-1-Aminopropan-2-ol O-phosphate + ATP <=> Adenosyl cobinamide phosphate + ADP + Orthophosphate (R06529, EC 6.3.1.10). Catalysed by cobalamin biosynthesis protein CobC: Bcep1808_2533; adenosylcobinamide-phosphate synthase: Bcep1808_0994, Bcep1808_2532.
5) Adenosyl cobinamide phosphate => Adenosine-GDP-cobinamide. Adenosyl cobinamide phosphate + GTP <=> Adenosine-GDP-cobinamide + Diphosphate (R05222, EC 2.7.7.62). Catalysed by adenosylcobinamide kinase / adenosylcobinamide-phosphate guanylyltransferase: Bcep1808_2531.
6) New starting compound: Dimethylbenzimidazole => N1-(5-Phospho-alpha-D-ribosyl)-5,6-dimethylbenzimidazole. Nicotinate D-ribonucleotide + Dimethylbenzimidazole <=> Nicotinate + N1-(5-Phospho-alpha-D-ribosyl)-5,6-dimethylbenzimidazole + H+ (R04148, EC 2.4.2.21). Catalysed by nicotinate-nucleotide--dimethylbenzimidazole phosphoribosyltransferase: Bcep1808_2537.
7) N1-(5-Phospho-alpha-D-ribosyl)-5,6-dimethylbenzimidazole => alpha-Ribazole. N1-(5-Phospho-alpha-D-ribosyl)-5,6-dimethylbenzimidazole + H2O <=> alpha-Ribazole + Orthophosphate (R04594, EC 3.1.3.73). Catalysed by alpha-ribazole phosphatase: Bcep1808_2535.
8) Adenosine-GDP-cobinamide + alpha-Ribazole => Cobamide coenzyme. Cobamide coenzyme + GMP <=> Adenosine-GDP-cobinamide + alpha-Ribazole (R05223, EC 2.7.8.26). Catalysed by adenosylcobinamide-GDP ribazoletransferase: Bcep1808_2536.

[Ubiquinone biosynthesis, prokaryotes, chorismate (+ polyprenyl-PP) => ubiquinol (module M00117, complete in this genome)]
1) Chorismate <=> 4-Hydroxybenzoate. 4-Hydroxybenzoate + Pyruvate <=> Chorismate (R01302, EC 4.1.3.40). Catalysed by chorismate lyase: Bcep1808_2433.
2) 4-Hydroxybenzoate + all-trans-Polyprenyl diphosphate => 4-Hydroxy-3-polyprenylbenzoate. all-trans-Polyprenyl diphosphate + 4-Hydroxybenzoate <=> 4-Hydroxy-3-polyprenylbenzoate + Diphosphate (R05000, EC 2.5.1.39). Catalysed by 4-hydroxybenzoate polyprenyltransferase: Bcep1808_0690.
3) 4-Hydroxy-3-polyprenylbenzoate => 2-Polyprenylphenol. 2-Polyprenylphenol + CO2 <=> 4-Hydroxy-3-polyprenylbenzoate (R04985, EC 4.1.1.98). Catalysed by 4-hydroxy-3-polyprenylbenzoate decarboxylase: Bcep1808_0869; flavin prenyltransferase: Bcep1808_0488.
4) 2-Polyprenylphenol => 2-Polyprenyl-6-hydroxyphenol. 2-Polyprenylphenol + NADPH + H+ + Oxygen <=> 2-Polyprenyl-6-hydroxyphenol + NADP+ + H2O (R08768, EC 1.14.13.240). Catalysed by 2-polyprenylphenol 6-hydroxylase: Bcep1808_0502.
5) 2-Polyprenyl-6-hydroxyphenol => 2-Polyprenyl-6-methoxyphenol. 2-Polyprenyl-6-hydroxyphenol + S-Adenosyl-L-methionine <=> 2-Polyprenyl-6-methoxyphenol + S-Adenosyl-L-homocysteine (R08769, EC 2.1.1.222). Catalysed by 2-polyprenyl-6-hydroxyphenyl methylase / 3-demethylubiquinone-9 3-methyltransferase: Bcep1808_0959.
6) 2-Polyprenyl-6-methoxyphenol => 2-Methoxy-6-all-trans-polyprenyl-1,4-benzoquinol. 2-Polyprenyl-6-methoxyphenol + Oxygen <=> 2-Methoxy-6-all-trans-polyprenyl-1,4-benzoquinol + H2O (R12658, EC 1.14.13.-). Catalysed by 2-octaprenyl-6-methoxyphenol hydroxylase: Bcep1808_0659.
7) 2-Methoxy-6-all-trans-polyprenyl-1,4-benzoquinol => 5-Methoxy-2-methyl-3-(all-trans-polyprenyl)benzene-1,4-diol. S-Adenosyl-L-methionine + 2-Methoxy-6-all-trans-polyprenyl-1,4-benzoquinol <=> S-Adenosyl-L-homocysteine + 5-Methoxy-2-methyl-3-(all-trans-polyprenyl)benzene-1,4-diol (R09737, EC 2.1.1.201). Catalysed by demethylmenaquinone methyltransferase / 2-methoxy-6-polyprenyl-1,4-benzoquinol methylase: Bcep1808_2838.
8) 5-Methoxy-2-methyl-3-(all-trans-polyprenyl)benzene-1,4-diol => 3-Demethylubiquinol. 5-Methoxy-2-methyl-3-(all-trans-polyprenyl)benzene-1,4-diol + Reduced acceptor + Oxygen <=> 3-Demethylubiquinol + Acceptor + H2O (R12067, EC 1.14.99.60). Catalysed by 3-demethoxyubiquinol 3-hydroxylase: Bcep1808_0525.
9) 3-Demethylubiquinol => Ubiquinol. S-Adenosyl-L-methionine + 3-Demethylubiquinol <=> S-Adenosyl-L-homocysteine + Ubiquinol (R12657, EC 2.1.1.64). Catalysed by 2-polyprenyl-6-hydroxyphenyl methylase / 3-demethylubiquinone-9 3-methyltransferase: Bcep1808_0959.

[Tetrahydrofolate biosynthesis, GTP => THF (module M00126, complete in this genome)]
1) GTP => Formamidopyrimidine nucleoside triphosphate. GTP + H2O <=> Formamidopyrimidine nucleoside triphosphate (R00428, EC 3.5.4.16). Catalysed by GTP cyclohydrolase IA: Bcep1808_3746, Bcep1808_5901; GTP cyclohydrolase IB: Bcep1808_4258.
2) Formamidopyrimidine nucleoside triphosphate => 2,5-Diaminopyrimidine nucleoside triphosphate. Formamidopyrimidine nucleoside triphosphate + H2O <=> 2,5-Diaminopyrimidine nucleoside triphosphate + Formate (R05046, EC 3.5.4.16). Catalysed by GTP cyclohydrolase IA: Bcep1808_3746, Bcep1808_5901; GTP cyclohydrolase IB: Bcep1808_4258.
3) 2,5-Diaminopyrimidine nucleoside triphosphate <=> 2,5-Diamino-6-(5'-triphosphoryl-3',4'-trihydroxy-2'-oxopentyl)-amino-4-oxopyrimidine (R05048, EC 3.5.4.16). Catalysed by GTP cyclohydrolase IA: Bcep1808_3746, Bcep1808_5901; GTP cyclohydrolase IB: Bcep1808_4258.
4) 2,5-Diamino-6-(5'-triphosphoryl-3',4'-trihydroxy-2'-oxopentyl)-amino-4-oxopyrimidine => 7,8-Dihydroneopterin 3'-triphosphate. 7,8-Dihydroneopterin 3'-triphosphate + H2O <=> 2,5-Diamino-6-(5'-triphosphoryl-3',4'-trihydroxy-2'-oxopentyl)-amino-4-oxopyrimidine (R04639, EC 3.5.4.16). Catalysed by GTP cyclohydrolase IA: Bcep1808_3746, Bcep1808_5901; GTP cyclohydrolase IB: Bcep1808_4258.
5) 7,8-Dihydroneopterin 3'-triphosphate => Dihydroneopterin phosphate. 7,8-Dihydroneopterin 3'-triphosphate + H2O <=> Dihydroneopterin phosphate + Diphosphate (R04638, EC 3.6.1.67). Catalysed by dihydroneopterin triphosphate diphosphatase: Bcep1808_2830.
6) Dihydroneopterin phosphate => 7,8-Dihydroneopterin. Reaction R04621. No gene is listed for this step.
7) 7,8-Dihydroneopterin => 6-(Hydroxymethyl)-7,8-dihydropterin. 7,8-Dihydroneopterin <=> Glycolaldehyde + 6-(Hydroxymethyl)-7,8-dihydropterin (R03504, EC 4.1.2.25). Catalysed by 7,8-dihydroneopterin aldolase/epimerase/oxygenase: Bcep1808_3067, Bcep1808_3455, Bcep1808_7298.
8) 6-(Hydroxymethyl)-7,8-dihydropterin => 6-Hydroxymethyl-7,8-dihydropterin diphosphate. ATP + 6-(Hydroxymethyl)-7,8-dihydropterin <=> AMP + 6-Hydroxymethyl-7,8-dihydropterin diphosphate (R03503, EC 2.7.6.3). Catalysed by 2-amino-4-hydroxy-6-hydroxymethyldihydropteridine diphosphokinase: Bcep1808_0717.
9) From the product of step 7: 6-(Hydroxymethyl)-7,8-dihydropterin => Dihydropteroate. 6-(Hydroxymethyl)-7,8-dihydropterin + 4-Aminobenzoate <=> Dihydropteroate + H2O (R03066, EC 2.5.1.15). Catalysed by dihydropteroate synthase: Bcep1808_1251.
10) From the product of step 8: 6-Hydroxymethyl-7,8-dihydropterin diphosphate => Dihydropteroate. 6-Hydroxymethyl-7,8-dihydropterin diphosphate + 4-Aminobenzoate <=> Diphosphate + Dihydropteroate (R03067, EC 2.5.1.15). Catalysed by dihydropteroate synthase: Bcep1808_1251.
11) Dihydropteroate => Dihydrofolate. ATP + Dihydropteroate + L-Glutamate <=> ADP + Orthophosphate + Dihydrofolate (R02237, EC 6.3.2.12, 6.3.2.17). Catalysed by dihydrofolate synthase / folylpolyglutamate synthase: Bcep1808_4466.
12) Dihydrofolate <=> Tetrahydrofolate. Tetrahydrofolate + NAD+ <=> Dihydrofolate + NADH + H+ (R00936, EC 1.5.1.3). Catalysed by dihydrofolate reductase: Bcep1808_1002. Alternatively: Tetrahydrofolate + NADP+ <=> Dihydrofolate + NADPH + H+ (R00939, EC 1.5.1.3). Catalysed by dihydrofolate reductase: Bcep1808_1002.

[NAD biosynthesis, aspartate => quinolinate => NAD (module M00115, complete in this genome)]
1) L-Aspartate => Iminoaspartate. L-Aspartate + Oxygen <=> Iminoaspartate + Hydrogen peroxide (R00481, EC 1.4.3.16). Catalysed by L-aspartate oxidase: Bcep1808_2582.
2) Iminoaspartate => Quinolinate. Quinolinate + 2 H2O + Orthophosphate <=> Iminoaspartate + Glycerone phosphate (R04292, EC 2.5.1.72). Catalysed by quinolinate synthase: Bcep1808_2584.
3) Quinolinate => Nicotinate D-ribonucleotide. Nicotinate D-ribonucleotide + Diphosphate + CO2 <=> Quinolinate + 5-Phospho-alpha-D-ribose 1-diphosphate (R03348, EC 2.4.2.19). Catalysed by nicotinate-nucleotide pyrophosphorylase (carboxylating): Bcep1808_2583, Bcep1808_4270.
4) Nicotinate D-ribonucleotide => Deamino-NAD+. ATP + Nicotinate D-ribonucleotide <=> Diphosphate + Deamino-NAD+ (R03005, EC 2.7.7.18). Catalysed by nicotinate-nucleotide adenylyltransferase: Bcep1808_2382.
5) Deamino-NAD+ => NAD+. ATP + Deamino-NAD+ + Ammonia <=> AMP + Diphosphate + NAD+ (R00189, EC 6.3.1.5). Catalysed by NAD+ synthase: Bcep1808_3530. Alternatively: ATP + Deamino-NAD+ + L-Glutamine + H2O <=> AMP + Diphosphate + NAD+ + L-Glutamate (R00257, EC 6.3.5.1). Catalysed by NAD+ synthase (glutamine-hydrolysing): Bcep1808_2500.

[Pyrimidine ribonucleotide biosynthesis, UMP => UDP/UTP,CDP/CTP (module M00052, complete in this genome)]
1) UMP <=> UDP. ATP + UMP <=> ADP + UDP (R00158, EC 2.7.4.22). Catalysed by uridylate kinase: Bcep1808_1923.
2) UDP <=> UTP. ATP + UDP <=> ADP + UTP (R00156, EC 2.7.4.6). Catalysed by nucleoside-diphosphate kinase: Bcep1808_1742.
3) UTP => CTP. ATP + UTP + Ammonia <=> ADP + Orthophosphate + CTP (R00571, EC 6.3.4.2). Catalysed by CTP synthase: Bcep1808_2188. Alternatively: ATP + UTP + L-Glutamine + H2O <=> ADP + Orthophosphate + CTP + L-Glutamate (R00573, EC 6.3.4.2). Catalysed by CTP synthase: Bcep1808_2188.
4) CTP <=> CDP. ATP + CDP <=> ADP + CTP (R00570, EC 2.7.4.6). Catalysed by nucleoside-diphosphate kinase: Bcep1808_1742.

[Pantothenate biosynthesis, valine/L-aspartate => pantothenate (module M00119, complete in this genome)]
1) L-Valine <=> 3-Methyl-2-oxobutanoic acid. L-Valine + 2-Oxoglutarate <=> 3-Methyl-2-oxobutanoic acid + L-Glutamate (R01214, EC 2.6.1.42). Catalysed by branched-chain amino acid aminotransferase: Bcep1808_2746.
2) 3-Methyl-2-oxobutanoic acid => 2-Dehydropantoate. 5,10-Methylenetetrahydrofolate + 3-Methyl-2-oxobutanoic acid + H2O <=> Tetrahydrofolate + 2-Dehydropantoate (R01226, EC 2.1.2.11). Catalysed by 3-methyl-2-oxobutanoate hydroxymethyltransferase: Bcep1808_0715.
3) 2-Dehydropantoate => (R)-Pantoate. (R)-Pantoate + NADP+ <=> 2-Dehydropantoate + NADPH + H+ (R02472, EC 1.1.1.169). Catalysed by 2-dehydropantoate 2-reductase: Bcep1808_1859, Bcep1808_4756, Bcep1808_5310, Bcep1808_5923.
4) New starting compound: L-Aspartate => beta-Alanine. L-Aspartate <=> beta-Alanine + CO2 (R00489, EC 4.1.1.11). Catalysed by aspartate 1-decarboxylase: Bcep1808_2527.
5) (R)-Pantoate + beta-Alanine => Pantothenate. ATP + (R)-Pantoate + beta-Alanine <=> AMP + Diphosphate + Pantothenate (R02473, EC 6.3.2.1). Catalysed by pantoate--beta-alanine ligase: Bcep1808_2526.

[Coenzyme A biosynthesis, pantothenate => CoA (module M00120, complete in this genome)]
1) Pantothenate => D-4'-Phosphopantothenate. ATP + Pantothenate <=> ADP + D-4'-Phosphopantothenate (R03018, EC 2.7.1.33). Catalysed by type III pantothenate kinase: Bcep1808_3000.
2) D-4'-Phosphopantothenate => (R)-4'-Phosphopantothenoyl-L-cysteine. CTP + D-4'-Phosphopantothenate + L-Cysteine <=> CMP + Diphosphate + (R)-4'-Phosphopantothenoyl-L-cysteine (R04231, EC 6.3.2.5). Catalysed by phosphopantothenoylcysteine decarboxylase / phosphopantothenate---cysteine ligase: Bcep1808_2592.
3) (R)-4'-Phosphopantothenoyl-L-cysteine => Pantetheine 4'-phosphate. (R)-4'-Phosphopantothenoyl-L-cysteine <=> Pantetheine 4'-phosphate + CO2 (R03269, EC 4.1.1.36). Catalysed by phosphopantothenoylcysteine decarboxylase / phosphopantothenate---cysteine ligase: Bcep1808_2592.
4) Pantetheine 4'-phosphate => Dephospho-CoA. ATP + Pantetheine 4'-phosphate <=> Diphosphate + Dephospho-CoA (R03035, EC 2.7.7.3). Catalysed by pantetheine-phosphate adenylyltransferase: Bcep1808_2912.
5) Dephospho-CoA => CoA. ATP + Dephospho-CoA <=> ADP + CoA (R00130, EC 2.7.1.24). Catalysed by dephospho-CoA kinase: Bcep1808_0550.

[Biotin biosynthesis, pimeloyl-ACP/CoA => biotin (module M00123, complete in this genome)]
1) Pimeloyl-[acyl-carrier protein] => 8-Amino-7-oxononanoate. Pimeloyl-[acyl-carrier protein] + L-Alanine <=> 8-Amino-7-oxononanoate + Acyl-carrier protein + CO2 (R10124, EC 2.3.1.47). Catalysed by 8-amino-7-oxononanoate synthase: Bcep1808_3027.
2) New starting compound: Pimeloyl-CoA => 8-Amino-7-oxononanoate. Pimeloyl-CoA + L-Alanine <=> 8-Amino-7-oxononanoate + CoA + CO2 (R03210, EC 2.3.1.47). Catalysed by 8-amino-7-oxononanoate synthase: Bcep1808_3027.
3) 8-Amino-7-oxononanoate => 7,8-Diaminononanoate. S-Adenosyl-L-methionine + 8-Amino-7-oxononanoate <=> S-Adenosyl-4-methylthio-2-oxobutanoate + 7,8-Diaminononanoate (R03231, EC 2.6.1.62). Catalysed by adenosylmethionine---8-amino-7-oxononanoate aminotransferase: Bcep1808_3026.
4) 7,8-Diaminononanoate => Dethiobiotin. ATP + 7,8-Diaminononanoate + CO2 <=> ADP + Orthophosphate + Dethiobiotin (R03182, EC 6.3.3.3). Catalysed by dethiobiotin synthetase: Bcep1808_3028.
5) Dethiobiotin => Biotin. Dethiobiotin + Sulfur donor + 2 S-Adenosyl-L-methionine + 2 e- + 2 H+ <=> Biotin + 2 L-Methionine + 2 5'-Deoxyadenosine (R01078, EC 2.8.1.6). Catalysed by biotin synthase: Bcep1808_3029.

[Molybdenum cofactor biosynthesis, GTP => molybdenum cofactor (module M00880, complete in this genome)]
1) GTP => (8S)-3',8-Cyclo-7,8-dihydroguanosine 5'-triphosphate. GTP + S-Adenosyl-L-methionine + Reduced acceptor <=> (8S)-3',8-Cyclo-7,8-dihydroguanosine 5'-triphosphate + 5'-Deoxyadenosine + L-Methionine + Acceptor (R09394, EC 4.1.99.22). Catalysed by GTP 3',8-cyclase: Bcep1808_1029.
2) (8S)-3',8-Cyclo-7,8-dihydroguanosine 5'-triphosphate => Precursor Z. (8S)-3',8-Cyclo-7,8-dihydroguanosine 5'-triphosphate + H2O <=> Precursor Z + Diphosphate (R11372, EC 4.6.1.17). Catalysed by cyclic pyranopterin monophosphate synthase: Bcep1808_2753.
3) Precursor Z => Molybdopterin. Precursor Z + 2 Thiocarboxy-[sulfur-carrier protein] <=> Molybdopterin + 2 Sulfur-carrier protein (R09395, EC 2.8.1.12). Catalysed by molybdopterin synthase catalytic subunit: Bcep1808_1777.
4) Molybdopterin => Adenylated molybdopterin. ATP + Molybdopterin <=> Diphosphate + Adenylated molybdopterin (R09726, EC 2.7.7.75). Catalysed by molybdopterin adenylyltransferase: Bcep1808_0999.
5) Adenylated molybdopterin => Molybdoenzyme molybdenum cofactor. Adenylated molybdopterin + Molybdate <=> Molybdoenzyme molybdenum cofactor + AMP + H2O (R09735, EC 2.10.1.1). Catalysed by molybdopterin molybdotransferase: Bcep1808_1027, Bcep1808_1779.

[Adenine ribonucleotide biosynthesis, IMP => ADP,ATP (module M00049, complete in this genome)]
1) IMP => N6-(1,2-Dicarboxyethyl)-AMP. GTP + IMP + L-Aspartate <=> GDP + Orthophosphate + N6-(1,2-Dicarboxyethyl)-AMP (R01135, EC 6.3.4.4). Catalysed by adenylosuccinate synthase: Bcep1808_1728, Bcep1808_5488.
2) N6-(1,2-Dicarboxyethyl)-AMP => AMP. N6-(1,2-Dicarboxyethyl)-AMP <=> Fumarate + AMP (R01083, EC 4.3.2.2). Catalysed by adenylosuccinate lyase: Bcep1808_0632.
3) AMP => ADP. ATP + AMP <=> 2 ADP (R00127, EC 2.7.4.3). Catalysed by adenylate kinase: Bcep1808_2641.
4) ADP => ATP. ATP + NDP <=> ADP + Nucleoside triphosphate (R00331, EC 2.7.4.6). Catalysed by nucleoside-diphosphate kinase: Bcep1808_1742.

[Lipoic acid biosynthesis, plants and bacteria, octanoyl-ACP => dihydrolipoyl-E2/H (module M00881, complete in this genome)]
1) Octanoyl-[acp] => [Lipoyl-carrier protein E2]-N6-octanoyl-L-lysine. Octanoyl-[acp] + Lipoyl-carrier protein E2 <=> [Lipoyl-carrier protein E2]-N6-octanoyl-L-lysine + Acyl-carrier protein (R12427, EC 2.3.1.181). Catalysed by lipoyl(octanoyl) transferase: Bcep1808_2984.
2) [Lipoyl-carrier protein E2]-N6-octanoyl-L-lysine => Enzyme N6-(dihydrolipoyl)lysine. [Lipoyl-carrier protein E2]-N6-octanoyl-L-lysine + [Fe-S] cluster scaffold protein carrying a [4Fe-4S]2+ cluster + 2 S-Adenosyl-L-methionine + 2 Reduced [2Fe-2S] ferredoxin + 8 H+ <=> Enzyme N6-(dihydrolipoyl)lysine + [Fe-S] cluster scaffold protein + 2 Hydrogen sulfide + 4 Fe2+ + 2 L-Methionine + 2 5'-Deoxyadenosine + 2 Oxidized [2Fe-2S] ferredoxin (R12423, EC 2.8.1.8). Catalysed by lipoyl synthase: Bcep1808_1763, Bcep1808_2983.
3) From the substrate of step 1: Octanoyl-[acp] => [Glycine cleavage system H]-N6-octanoyl-L-lysine. Octanoyl-[acp] + Glycine cleavage system H <=> [Glycine cleavage system H]-N6-octanoyl-L-lysine + Acyl-carrier protein (R12428, EC 2.3.1.181). Catalysed by lipoyl(octanoyl) transferase: Bcep1808_2984.
4) [Glycine cleavage system H]-N6-octanoyl-L-lysine => Dihydrolipoylprotein. [Glycine cleavage system H]-N6-octanoyl-L-lysine + [Fe-S] cluster scaffold protein carrying a [4Fe-4S]2+ cluster + 2 S-Adenosyl-L-methionine + 2 Reduced [2Fe-2S] ferredoxin + 8 H+ <=> Dihydrolipoylprotein + [Fe-S] cluster scaffold protein + 2 Hydrogen sulfide + 4 Fe2+ + 2 L-Methionine + 2 5'-Deoxyadenosine + 2 Oxidized [2Fe-2S] ferredoxin (R12424, EC 2.8.1.8). Catalysed by lipoyl synthase: Bcep1808_1763, Bcep1808_2983.

[Glutathione biosynthesis, glutamate => glutathione (module M00118, complete in this genome)]
1) L-Glutamate => gamma-L-Glutamyl-L-cysteine. ATP + L-Glutamate + L-Cysteine <=> ADP + Orthophosphate + gamma-L-Glutamyl-L-cysteine (R00894, EC 6.3.2.2). Catalysed by glutamate---cysteine ligase: Bcep1808_2964, Bcep1808_3298.
2) gamma-L-Glutamyl-L-cysteine => Glutathione. ATP + gamma-L-Glutamyl-L-cysteine + Glycine <=> ADP + Orthophosphate + Glutathione (R00497, EC 6.3.2.3). Catalysed by glutathione synthase: Bcep1808_2963.

[Cobalamin biosynthesis, anaerobic, uroporphyrinogen III => sirohydrochlorin => cobyrinate a,c-diamide (module M00924, partly present)]
1) Uroporphyrinogen III => Precorrin 2. 2 S-Adenosyl-L-methionine + Uroporphyrinogen III <=> 2 S-Adenosyl-L-homocysteine + Precorrin 2 (R03194, EC 2.1.1.107). Catalysed by uroporphyrin-III C-methyltransferase: Bcep1808_1599, Bcep1808_2553, Bcep1808_5048; uroporphyrinogen III methyltransferase / synthase: Bcep1808_2508.
2) Precorrin 2 => Sirohydrochlorin. Reaction R03947. No gene is listed for this step.
3) Sirohydrochlorin => Cobalt-sirohydrochlorin. Sirohydrochlorin + Cobalt ion <=> Cobalt-sirohydrochlorin + 2 H+ (R05807, EC 4.99.1.3). Catalysed by sirohydrochlorin cobaltochelatase: Bcep1808_2552.
4) Cobalt-sirohydrochlorin => Cobalt-factor III. Cobalt-sirohydrochlorin + S-Adenosyl-L-methionine <=> Cobalt-factor III + S-Adenosyl-L-homocysteine (R05808, EC 2.1.1.151). Catalysed by precorrin-2/cobalt-factor-2 C20-methyltransferase: Bcep1808_1608.
5) Cobalt-factor III => Cobalt-precorrin 4. S-Adenosyl-L-methionine + Cobalt-factor III + Reduced acceptor <=> S-Adenosyl-L-homocysteine + Cobalt-precorrin 4 + Acceptor (R11580, EC 2.1.1.272). Catalysed by cobalt-precorrin 5A hydrolase / cobalt-factor III methyltransferase / precorrin-3B C17-methyltransferase: Bcep1808_1607.
6) Cobalt-precorrin 4 => Cobalt-precorrin 5A. Cobalt-precorrin 4 + S-Adenosyl-L-methionine <=> Cobalt-precorrin 5A + S-Adenosyl-L-homocysteine (R05810, EC 2.1.1.271). Catalysed by precorrin-4/cobalt-precorrin-4 C11-methyltransferase: Bcep1808_1614.
7) Cobalt-precorrin 5A => Cobalt-precorrin 5B. Cobalt-precorrin 5A + H2O <=> Cobalt-precorrin 5B + Acetaldehyde (R07772, EC 3.7.1.12). Catalysed by cobalt-precorrin 5A hydrolase: Bcep1808_1598; cobalt-precorrin 5A hydrolase / cobalt-factor III methyltransferase / precorrin-3B C17-methyltransferase: Bcep1808_1607.
8) Cobalt-precorrin 5B => Cobalt-precorrin 6. Cobalt-precorrin 5B + S-Adenosyl-L-methionine <=> Cobalt-precorrin 6 + S-Adenosyl-L-homocysteine (R07773, EC 2.1.1.195). Catalysed by cobalt-precorrin-5B (C1)-methyltransferase: Bcep1808_1612.
9) Cobalt-precorrin 6 => Cobalt-dihydro-precorrin 6. Cobalt-precorrin 6 + NADH + H+ <=> Cobalt-dihydro-precorrin 6 + NAD+ (R05812, EC 1.3.1.106). Catalysed by precorrin-6A/cobalt-precorrin-6A reductase: Bcep1808_1613.
10) Cobalt-dihydro-precorrin 6 => Cobalt-precorrin 7. Cobalt-dihydro-precorrin 6 + S-Adenosyl-L-methionine <=> Cobalt-precorrin 7 + S-Adenosyl-L-homocysteine + CO2 (R07774, EC 2.1.1.196). Catalysed by precorrin-6B C5,15-methyltransferase / cobalt-precorrin-6B C5,C15-methyltransferase: Bcep1808_1611.
11) Cobalt-precorrin 7 => Cobalt-precorrin 8. Cobalt-precorrin 7 + S-Adenosyl-L-methionine <=> Cobalt-precorrin 8 + S-Adenosyl-L-homocysteine (R07775, EC 2.1.1.289). Catalysed by precorrin-6B C5,15-methyltransferase / cobalt-precorrin-6B C5,C15-methyltransferase: Bcep1808_1611.
12) Cobalt-precorrin 8 <=> Cobyrinate (R05814, EC 5.4.99.60). Catalysed by precorrin-8X/cobalt-precorrin-8 methylmutase: Bcep1808_1609.
13) Cobyrinate => Cob(II)yrinate a,c diamide. Cobyrinate + 2 L-Glutamine + 2 ATP + 2 H2O <=> Cob(II)yrinate a,c diamide + 2 L-Glutamate + 2 ADP + 2 Orthophosphate (R05815, EC 6.3.5.11). Catalysed by cobyrinic acid a,c-diamide synthase: Bcep1808_1596.

[Cobalamin biosynthesis, aerobic, uroporphyrinogen III => precorrin 2 => cobyrinate a,c-diamide (module M00925, partly present)]
1) Uroporphyrinogen III => Precorrin 2. Reaction R03194 (Bcep1808_1599, Bcep1808_2553, Bcep1808_5048, Bcep1808_2508), as in step 1 of module M00924.
2) Precorrin 2 => Precorrin 3A. S-Adenosyl-L-methionine + Precorrin 2 <=> S-Adenosyl-L-homocysteine + Precorrin 3A + H+ (R03948, EC 2.1.1.130). Catalysed by precorrin-2/cobalt-factor-2 C20-methyltransferase: Bcep1808_1608.
